One subsystem of MGYG000308428.gff (ParkinsonLab/ChickenGIT_modeling), a genome-scale metabolic model of an organism or community that the file does not name: 3 reactions.

- ATP + CoA + Acetate -> PPi + H+ + AMP + Acetyl-CoA in the cytosol. Acetate:CoA ligase (AMP-forming) (EC 6.2.1.1), no gene assigned.
- ATP + Acetate -> PPi + Acetyl adenylate in the cytosol. ATP:acetate adenylyltransferase (EC 6.2.1.1), no gene assigned.
- CoA + Acetyl adenylate -> H+ + AMP + Acetyl-CoA in the cytosol. acetyl adenylate:CoA acetyltransferase (EC 6.2.1.1), no gene assigned.

Subsystem: PWY-8328